Arginine biosynthesis - Sphingomonas sp. MM-1
KEGG pathway sphm00220
Organism: Sphingomonas sp. MM-1 (Prokaryotes > Bacteria > Alphaproteobacteria > Sphingomonas)
Projected from a reference pathway through KEGG orthologs, so not all of it need apply to this organism.
Class: Metabolism > Amino acid metabolism

[Ornithine biosynthesis, glutamate => ornithine (module M00028, complete in this genome)]
1. L-Glutamate => N-Acetyl-L-glutamate. Acetyl-CoA + L-Glutamate <=> CoA + N-Acetyl-L-glutamate (R00259, EC 2.3.1.1). Catalysed by glutamate N-acetyltransferase / amino-acid N-acetyltransferase: argJ (G432_16240).
2. N-Acetyl-L-glutamate => N-Acetyl-L-glutamate 5-phosphate. ATP + N-Acetyl-L-glutamate <=> ADP + N-Acetyl-L-glutamate 5-phosphate (R02649, EC 2.7.2.8). Catalysed by acetylglutamate kinase: G432_08240.
3. N-Acetyl-L-glutamate 5-phosphate => N-Acetyl-L-glutamate 5-semialdehyde. N-Acetyl-L-glutamate 5-semialdehyde + Orthophosphate + NADP+ <=> N-Acetyl-L-glutamate 5-phosphate + NADPH + H+ (R03443, EC 1.2.1.38). Catalysed by N-acetyl-gamma-glutamyl-phosphate reductase: G432_17455.
4. N-Acetyl-L-glutamate 5-semialdehyde => N-Acetylornithine. N-Acetylornithine + 2-Oxoglutarate <=> N-Acetyl-L-glutamate 5-semialdehyde + L-Glutamate (R02283, EC 2.6.1.11). Catalysed by acetylornithine/N-succinyldiaminopimelate aminotransferase: argD (G432_02105).
5. N-Acetylornithine <=> L-Ornithine. N-Acetylornithine + L-Glutamate <=> L-Ornithine + N-Acetyl-L-glutamate (R02282, EC 2.3.1.35). Catalysed by glutamate N-acetyltransferase / amino-acid N-acetyltransferase: argJ.

[Arginine biosynthesis, ornithine => arginine (module M00844, complete in this genome)]
1. Carbamoyl phosphate + L-Ornithine => L-Citrulline. Carbamoyl phosphate + L-Ornithine <=> Orthophosphate + L-Citrulline (R01398, EC 2.1.3.3). Catalysed by ornithine carbamoyltransferase: G432_02100.
2. L-Citrulline + L-Aspartate => N-(L-Arginino)succinate. ATP + L-Citrulline + L-Aspartate <=> AMP + Diphosphate + N-(L-Arginino)succinate (R01954, EC 6.3.4.5). Catalysed by argininosuccinate synthase: G432_09580.
3. N-(L-Arginino)succinate => L-Arginine + Fumarate. N-(L-Arginino)succinate <=> Fumarate + L-Arginine (R01086, EC 4.3.2.1). Catalysed by argininosuccinate lyase: G432_10550.

[Further reactions]
Ammonia => L-Glutamine. ATP + L-Glutamate + Ammonia <=> ADP + Orthophosphate + L-Glutamine (R00253, EC 6.3.1.2). Catalysed by glutamine synthetase: G432_02715, G432_10315, G432_10345.
L-Glutamate <=> Ammonia. L-Glutamate + NAD+ + H2O <=> 2-Oxoglutarate + Ammonia + NADH + H+ (R00243, EC 1.4.1.2). Catalysed by glutamate dehydrogenase: G432_05850.
L-Glutamine => Ammonia. L-Glutamine + H2O <=> L-Glutamate + Ammonia (R00256, EC 3.5.1.2). Catalysed by phosphoribosylformylglycinamidine synthase subunit PurQ / glutaminase: G432_17760.
Urea => Ammonia + HCO3-. Urea + 2 H2O <=> HCO3- + 2 Ammonia (R13420, EC 3.5.1.5). Catalysed by urease subunit alpha: ureC (G432_07355); urease subunit beta: G432_07350; urease subunit gamma: ureA (G432_07345).
2-Oxoglutarate => L-Glutamate. L-Aspartate + 2-Oxoglutarate <=> Oxaloacetate + L-Glutamate (R00355, EC 2.6.1.1). Catalysed by aspartate aminotransferase: G432_11895.

[Modules complete in this genome]
Ornithine biosynthesis, glutamate => ornithine (M00028)
Arginine biosynthesis, ornithine => arginine (M00844)
